HS (PaulineGHG/aucomana): muropeptide degradation
Organism: an organism or community that the file does not name
3 reactions and 3 genes.

reaction | equation | compartment | EC | gene rule | PMID
RXN0-5227: muramoyltetrapeptide carboxypeptidase | H2O + L-alanyl-γ-D-glutamyl-meso-2,6-diaminopimeloyl-D-alanine → L-alanyl-γ-D-glutamyl-meso-diaminopimelate + D-alanine | cytosol | - | EcHS_A1296 | -
RXN0-5228: L-alanyl-gamma-glutamate epimerase | L-alanyl-D-glutamate ⇌ L-alanyl-L-glutamate | cytosol | - | EcHS_A1440 | -
RXN0-6981: L-alanyl-gamma-L-glutamate peptidase | L-alanyl-L-glutamate + H2O → L-alanine + L-glutamate | cytosol | - | EcHS_A0264 | -

Genes: EcHS_A1296, EcHS_A1440, EcHS_A0264